EMBL GEMs Erythrobacter litoralis DSM 8509: Murein Recycling
Organism: Erythrobacter litoralis DSM 8509
25 reactions and 18 genes.
The model file names no subsystems; reactions are grouped by the subsystem or pathway that their identifiers have in BiGG, VMH, KEGG or MetaCyc, so a group may be only a fragment of its pathway.

1. Murein D,D-endopeptidase (murein4px4px4p) (periplasm) (MDDEP4pp)
   H2O + Three disacharide linked murein units (tetrapeptide crosslinked tetrapeptide (A2pm->D-ala) & tetrapeptide corsslinked tetrapeptide (A2pm->D-ala)) (middle of chain) => Three disacharide linked murein units (tetrapeptide crosslinked tetrapeptide (A2pm->D-ala), one uncrosslinked tetrapaptide) (middle of chain)  (periplasm)

2. Murein lytic transglycosylase (murein4px4p4p) (periplasm) (MLTGY4pp)
   Three disacharide linked murein units (tetrapeptide crosslinked tetrapeptide (A2pm->D-ala), one uncrosslinked tetrapaptide) (middle of chain) => N-Acetyl-D-glucosamine(anhydrous)N-Acetylmuramyl-tetrapeptide + Two disacharide linked murein units, tetrapeptide corsslinked tetrapeptide (A2pm->D-ala) (middle of chain)  (periplasm)
   Genes: WP_034904750.1 or WP_034904929.1 or WP_034905406.1 or WP_069297592.1 or WP_081845544.1

3. GlcNAc-anhMurNAc tetrapeptide transport in via proton symport (periplasm) (AGM4Pt2pp)
   N-Acetyl-D-glucosamine(anhydrous)N-Acetylmuramyl-tetrapeptide [periplasm] + H+ [periplasm] => N-Acetyl-D-glucosamine(anhydrous)N-Acetylmuramyl-tetrapeptide [cytosol] + H+ [cytosol]
   Genes: WP_034904900.1

4. N-Acetyl-D-glucosamine(anhydrous)N-Acetylmuramyl-tetrapeptide amidase (AGM4PA)
   N-Acetyl-D-glucosamine(anhydrous)N-Acetylmuramyl-tetrapeptide + H2O => L-alanine-D-glutamate-meso-2,6-diaminoheptanedioate-D-alanine + N-Acetyl-D-glucosamine(anhydrous)N-Acetylmuramic acid  (cytosol)
   Genes: WP_081845622.1

5. Tetrapeptide L,D-carboxypeptidase (4PCP)
   L-alanine-D-glutamate-meso-2,6-diaminoheptanedioate-D-alanine + H2O => L-alanine-D-glutamate-meso-2,6-diaminoheptanedioate + D-Alanine  (cytosol)
   Genes: WP_034905162.1

6. UDP-N-acetylmuramate:L-alanyl-gamma-D-glutamyl-meso-diaminopimelate ligase (UM3PL)
   L-alanine-D-glutamate-meso-2,6-diaminoheptanedioate + ATP + UDP-N-acetylmuramate => ADP + H+ + Phosphate + UDP-N-acetylmuramoyl-L-alanyl-D-gamma-glutamyl-meso-2,6-diaminopimelate  (cytosol)

7. N-Acetyl-D-glucosamine(anhydrous)N-Acetylmuramyl beta -1,4-N-acetylglucosaminidase (AGMH)
   N-Acetyl-D-glucosamine(anhydrous)N-Acetylmuramic acid + H2O => N-Acetyl-D-glucosamine + 1,6-anhydrous-N-Acetylmuramate  (cytosol)
   Genes: WP_034903441.1

8. N-acetylglucosamine kinase (ACGAMK), EC 2.7.1.59
   N-Acetyl-D-glucosamine + ATP => N-Acetyl-D-glucosamine 6-phosphate + ADP + H+  (cytosol)

9. 1,6-anhydrous-N-Acetylmuramate kinase (ANHMK)
   1,6-anhydrous-N-Acetylmuramate + ATP + H2O => N-acetylmuramate 6-phosphate + ADP + H+  (cytosol)

10. N-Acetyl-D-glucosamine(anhydrous)N-Acetylmuramyl-tetrapeptide L,D-carboxypeptidase (AGM4PCP)
   N-Acetyl-D-glucosamine(anhydrous)N-Acetylmuramyl-tetrapeptide + H2O => D-Alanine + N-Acetyl-D-glucosamine(anhydrous)N-Acetylmuramyl-tripeptide  (cytosol)
   Genes: WP_034905162.1

11. N-Acetyl-D-glucosamine(anhydrous)N-Acetylmuramyl-tripeptide amidase (AGM3PA)
   N-Acetyl-D-glucosamine(anhydrous)N-Acetylmuramyl-tripeptide + H2O => L-alanine-D-glutamate-meso-2,6-diaminoheptanedioate + N-Acetyl-D-glucosamine(anhydrous)N-Acetylmuramic acid  (cytosol)
   Genes: WP_081845622.1

12. N-Acetyl-D-glucosamine(anhydrous)N-Acetylmuramyl-tripeptide beta -1,4-N-acetylglucosaminidase (AGM3PH)
   N-Acetyl-D-glucosamine(anhydrous)N-Acetylmuramyl-tripeptide + H2O => N-Acetyl-D-glucosamine + 1,6-anhydrous-N-Acetylmuramyl-tripeptide  (cytosol)
   Genes: WP_034903441.1

13. Anhydrous-N-Acetylmuramyl-tripeptide amidase (AM3PA)
   1,6-anhydrous-N-Acetylmuramyl-tripeptide + H2O => L-alanine-D-glutamate-meso-2,6-diaminoheptanedioate + 1,6-anhydrous-N-Acetylmuramate  (cytosol)
   Genes: WP_081845622.1

14. N-Acetyl-D-glucosamine(anhydrous)N-Acetylmuramyl-tetrapeptide beta -1,4-N-acetylglucosaminidase (AGM4PH)
   N-Acetyl-D-glucosamine(anhydrous)N-Acetylmuramyl-tetrapeptide + H2O => N-Acetyl-D-glucosamine + 1,6-anhydrous-N-Acetylmuramyl-tetrapeptide  (cytosol)
   Genes: WP_034903441.1

15. Anhydrous-N-Acetylmuramyl-tetrapeptide amidase (AM4PA)
   1,6-anhydrous-N-Acetylmuramyl-tetrapeptide + H2O => L-alanine-D-glutamate-meso-2,6-diaminoheptanedioate-D-alanine + 1,6-anhydrous-N-Acetylmuramate  (cytosol)
   Genes: WP_081845622.1

16. Anhydrous-N-Acetylmuramyl-tetrapeptide L,D-carboxypeptidase (AM4PCP)
   1,6-anhydrous-N-Acetylmuramyl-tetrapeptide + H2O => D-Alanine + 1,6-anhydrous-N-Acetylmuramyl-tripeptide  (cytosol)
   Genes: WP_034905162.1

17. Murein D,D-endopeptidase (murein4px4p) (periplasm) (MDDEP1pp)
   H2O + Two disacharide linked murein units, tetrapeptide corsslinked tetrapeptide (A2pm->D-ala) (middle of chain) => Two linked disacharide tetrapeptide murein units (uncrosslinked, middle of chain)  (periplasm)

18. Murein lytic transglycosylase (murein4p4p) (periplasm) (MLTGY1pp)
   Two linked disacharide tetrapeptide murein units (uncrosslinked, middle of chain) => 2 N-Acetyl-D-glucosamine(anhydrous)N-Acetylmuramyl-tetrapeptide  (periplasm)
   Genes: WP_034904750.1 or WP_034904929.1 or WP_034905406.1 or WP_069297592.1 or WP_081845544.1

19. Murein L,D-endopeptidase (murein5px3p) (periplasm) (MLDEP2pp)
   H2O + Two disacharide linked murein units, pentapeptide corsslinked tripeptide (A2pm->A2pm) (middle of chain) => Two linked disacharide pentapeptide and tripeptide murein units (uncrosslinked, middle of chain)  (periplasm)
   Genes: WP_034901093.1 or WP_034901852.1 or WP_034902554.1 or WP_034902744.1 or WP_034902875.1 or WP_034903078.1 or WP_034903239.1 or WP_034903387.1

20. Murein lytic transglycosylase (murein4p3p) (periplasm) (MLTGY2pp)
   Two linked disacharide tetrapeptide and tripeptide murein units (uncrosslinked, middle of chain) => N-Acetyl-D-glucosamine(anhydrous)N-Acetylmuramyl-tripeptide + N-Acetyl-D-glucosamine(anhydrous)N-Acetylmuramyl-tetrapeptide  (periplasm)
   Genes: WP_034904750.1 or WP_034904929.1 or WP_034905406.1 or WP_069297592.1 or WP_081845544.1

21. N-Acetyl-D-glucosamine(anhydrous)N-Acetylmuramyl-tripeptide amidase (periplasm) (AGM3PApp)
   N-Acetyl-D-glucosamine(anhydrous)N-Acetylmuramyl-tripeptide + H2O => L-alanine-D-glutamate-meso-2,6-diaminoheptanedioate + N-Acetyl-D-glucosamine(anhydrous)N-Acetylmuramic acid  (periplasm)
   Genes: WP_034904702.1

22. Tripeptide (LalaDgluMdap) transport via ABC system (periplasm) (3PEPTabcpp)
   ATP [cytosol] + H2O [cytosol] + L-alanine-D-glutamate-meso-2,6-diaminoheptanedioate [periplasm] => L-alanine-D-glutamate-meso-2,6-diaminoheptanedioate [cytosol] + ADP [cytosol] + H+ [cytosol] + Phosphate [cytosol]

23. GlcNAc-anhMurNAc transport in via proton symport (periplasm) (AGMt2pp)
   N-Acetyl-D-glucosamine(anhydrous)N-Acetylmuramic acid [periplasm] + H+ [periplasm] => N-Acetyl-D-glucosamine(anhydrous)N-Acetylmuramic acid [cytosol] + H+ [cytosol]
   Genes: WP_034904900.1

24. GlcNAc-anhMurNAc tripeptide transport in via proton symport (periplasm) (AGM3Pt2pp)
   N-Acetyl-D-glucosamine(anhydrous)N-Acetylmuramyl-tripeptide [periplasm] + H+ [periplasm] => N-Acetyl-D-glucosamine(anhydrous)N-Acetylmuramyl-tripeptide [cytosol] + H+ [cytosol]
   Genes: WP_034904900.1

25. Murein lytic transglycosylase (murein3p3p) (periplasm) (MLTGY3pp)
   Two linked disacharide tripeptide murein units (uncrosslinked, middle of chain) => 2 N-Acetyl-D-glucosamine(anhydrous)N-Acetylmuramyl-tripeptide  (periplasm)
   Genes: WP_034904750.1 or WP_034904929.1 or WP_034905406.1 or WP_069297592.1 or WP_081845544.1

Genes: WP_034905162.1, WP_081845622.1, WP_034904702.1, WP_034903441.1, WP_034904900.1, WP_034901093.1, WP_034901852.1, WP_034902554.1, WP_034902744.1, WP_034902875.1, WP_034903078.1, WP_034903239.1, WP_034903387.1, WP_034904750.1, WP_034904929.1, WP_034905406.1, WP_069297592.1, WP_081845544.1